Biosynthesis of amino acids - Haloterrigena salifodinae
KEGG pathway hsal01230
Organism: Haloterrigena salifodinae (Prokaryotes > Archaea > Methanobacteriota > Haloterrigena)
Genes are placed on KEGG's reference pathway by orthology. The organism may not use every step.
Class: Pathway map

This map presents a modular architecture of the biosynthesis pathways of twenty amino acids, which may be viewed as consisting of the core part and its extensions. The core part is the KEGG module for conversion of three-carbon compounds from glyceraldehyde-3P to pyruvate, together with the pathways around serine and glycine. This KEGG module is the most conserved one in the KEGG MODULE database and is found in almost all the completely sequenced genomes. The extensions are the pathways containing the reaction modules RM001, RM033, RM032, and RM002 for biosynthesis of branched-chain amino acids (left) and basic amino acids (bottom), and the pathways for biosynthesis of histidine and aromatic amino acids (top right). It is interesting to note that the so-called essential amino acids that cannot be synthesized in human and other organisms generally appear in these extensions. Furthermore, the bottom extension of basic amino acids appears to be most divergent containing multiple pathways for lysine biosynthesis and multiple gene sets for arginine biosynthesis.

## Valine/isoleucine biosynthesis, pyruvate => valine / 2-oxobutanoate => isoleucine (module M00019, complete in this genome)
Step 1: Pyruvate => (S)-2-Acetolactate. (S)-2-Acetolactate + CO2 <=> 2 Pyruvate (R00226, EC 2.2.1.6). Catalysed by acetolactate synthase I/II/III large subunit: JMJ58_05415, JMJ58_14055, ilvB (JMJ58_14615), JMJ58_23070, JMJ58_23455; acetolactate synthase I/III small subunit: ilvN (JMJ58_14620).
Step 2: (S)-2-Acetolactate <=> 3-Hydroxy-3-methyl-2-oxobutanoic acid (R05071, EC 1.1.1.86). Catalysed by ketol-acid reductoisomerase: ilvC (JMJ58_14625).
Step 3: 3-Hydroxy-3-methyl-2-oxobutanoic acid => (R)-2,3-Dihydroxy-3-methylbutanoate. (R)-2,3-Dihydroxy-3-methylbutanoate + NADP+ <=> 3-Hydroxy-3-methyl-2-oxobutanoic acid + NADPH + H+ (R04440, EC 1.1.1.86). Catalysed by ketol-acid reductoisomerase: ilvC.
Alternative to steps 2-3: (S)-2-Acetolactate => (R)-2,3-Dihydroxy-3-methylbutanoate. (R)-2,3-Dihydroxy-3-methylbutanoate + NADP+ <=> (S)-2-Acetolactate + NADPH + H+ (R04439, EC 1.1.1.86). Catalysed by ketol-acid reductoisomerase: ilvC.
Step 4: (R)-2,3-Dihydroxy-3-methylbutanoate => 3-Methyl-2-oxobutanoic acid. (R)-2,3-Dihydroxy-3-methylbutanoate <=> 3-Methyl-2-oxobutanoic acid + H2O (R04441, EC 4.2.1.9). Catalysed by dihydroxy-acid dehydratase: ilvD (JMJ58_18280).
Step 5: 3-Methyl-2-oxobutanoic acid <=> L-Valine. L-Valine + 2-Oxoglutarate <=> 3-Methyl-2-oxobutanoic acid + L-Glutamate (R01214, EC 2.6.1.42). Catalysed by branched-chain amino acid aminotransferase: JMJ58_01920, JMJ58_15415.
Step 6: New starting compound: 2-Oxobutanoate => (S)-2-Aceto-2-hydroxybutanoate. Pyruvate + 2-Oxobutanoate <=> (S)-2-Aceto-2-hydroxybutanoate + CO2 (R08648, EC 2.2.1.6). Catalysed by acetolactate synthase I/II/III large subunit: JMJ58_05415, JMJ58_14055, ilvB, JMJ58_23070, JMJ58_23455; acetolactate synthase I/III small subunit: ilvN.
Step 7: (S)-2-Aceto-2-hydroxybutanoate <=> (R)-3-Hydroxy-3-methyl-2-oxopentanoate (R05069, EC 1.1.1.86). Catalysed by ketol-acid reductoisomerase: ilvC.
Step 8: (R)-3-Hydroxy-3-methyl-2-oxopentanoate => (R)-2,3-Dihydroxy-3-methylpentanoate. (R)-2,3-Dihydroxy-3-methylpentanoate + NADP+ <=> (R)-3-Hydroxy-3-methyl-2-oxopentanoate + NADPH + H+ (R05068, EC 1.1.1.86). Catalysed by ketol-acid reductoisomerase: ilvC.
Step 9: (R)-2,3-Dihydroxy-3-methylpentanoate => (S)-3-Methyl-2-oxopentanoic acid. (R)-2,3-Dihydroxy-3-methylpentanoate <=> (S)-3-Methyl-2-oxopentanoic acid + H2O (R05070, EC 4.2.1.9). Catalysed by dihydroxy-acid dehydratase: ilvD.
Step 10: (S)-3-Methyl-2-oxopentanoic acid <=> L-Isoleucine. L-Isoleucine + 2-Oxoglutarate <=> (S)-3-Methyl-2-oxopentanoic acid + L-Glutamate (R02199, EC 2.6.1.42). Catalysed by branched-chain amino acid aminotransferase: JMJ58_01920, JMJ58_15415.

## Histidine biosynthesis, PRPP => histidine (module M00026, complete in this genome)
Step 1: 5-Phospho-alpha-D-ribose 1-diphosphate => 1-(5-Phospho-D-ribosyl)-ATP. 1-(5-Phospho-D-ribosyl)-ATP + Diphosphate <=> ATP + 5-Phospho-alpha-D-ribose 1-diphosphate (R01071, EC 2.4.2.17). Catalysed by ATP phosphoribosyltransferase: JMJ58_08640.
Step 2: 1-(5-Phospho-D-ribosyl)-ATP => Phosphoribosyl-AMP. 1-(5-Phospho-D-ribosyl)-ATP + H2O <=> Phosphoribosyl-AMP + Diphosphate (R04035, EC 3.6.1.31). Catalysed by phosphoribosyl-ATP pyrophosphohydrolase: hisE (JMJ58_10625).
Step 3: Phosphoribosyl-AMP => 5-(5-Phospho-D-ribosylaminoformimino)-1-(5-phosphoribosyl)-imidazole-4-carboxamide. Phosphoribosyl-AMP + H2O <=> 5-(5-Phospho-D-ribosylaminoformimino)-1-(5-phosphoribosyl)-imidazole-4-carboxamide (R04037, EC 3.5.4.19). Catalysed by phosphoribosyl-AMP cyclohydrolase: hisI (JMJ58_08950).
Step 4: 5-(5-Phospho-D-ribosylaminoformimino)-1-(5-phosphoribosyl)-imidazole-4-carboxamide <=> N-(5'-Phospho-D-1'-ribulosylformimino)-5-amino-1-(5''-phospho-D-ribosyl)-4-imidazolecarboxamide (R04640, EC 5.3.1.16). Catalysed by phosphoribosylformimino-5-aminoimidazole carboxamide ribotide isomerase: JMJ58_08770.
Step 5: N-(5'-Phospho-D-1'-ribulosylformimino)-5-amino-1-(5''-phospho-D-ribosyl)-4-imidazolecarboxamide => D-erythro-1-(Imidazol-4-yl)glycerol 3-phosphate. N-(5'-Phospho-D-1'-ribulosylformimino)-5-amino-1-(5''-phospho-D-ribosyl)-4-imidazolecarboxamide + L-Glutamine <=> D-erythro-1-(Imidazol-4-yl)glycerol 3-phosphate + 1-(5'-Phosphoribosyl)-5-amino-4-imidazolecarboxamide + L-Glutamate (R04558, EC 4.3.2.10). Catalysed by imidazole glycerol-phosphate synthase subunit HisF: hisF (JMJ58_20510); imidazole glycerol-phosphate synthase subunit HisH: hisH (JMJ58_12670).
Step 6: D-erythro-1-(Imidazol-4-yl)glycerol 3-phosphate => 3-(Imidazol-4-yl)-2-oxopropyl phosphate. D-erythro-1-(Imidazol-4-yl)glycerol 3-phosphate <=> 3-(Imidazol-4-yl)-2-oxopropyl phosphate + H2O (R03457, EC 4.2.1.19). Catalysed by imidazoleglycerol-phosphate dehydratase: hisB (JMJ58_08760).
Step 7: 3-(Imidazol-4-yl)-2-oxopropyl phosphate => L-Histidinol phosphate. L-Histidinol phosphate + 2-Oxoglutarate <=> 3-(Imidazol-4-yl)-2-oxopropyl phosphate + L-Glutamate (R03243, EC 2.6.1.9). Catalysed by histidinol-phosphate aminotransferase: JMJ58_19890.
Step 8: L-Histidinol phosphate => L-Histidinol. L-Histidinol phosphate + H2O <=> L-Histidinol + Orthophosphate (R03013, EC 3.1.3.15). Catalysed by histidinol-phosphatase (PHP family): JMJ58_08160, JMJ58_11200.
Step 9: L-Histidinol => L-Histidinal. L-Histidinol + NAD+ <=> L-Histidinal + NADH + H+ (R03012, EC 1.1.1.23). Catalysed by histidinol dehydrogenase: hisD (JMJ58_20105).
Step 10: L-Histidinal => L-Histidine. L-Histidinal + H2O + NAD+ <=> L-Histidine + NADH + H+ (R01163, EC 1.1.1.23). Catalysed by histidinol dehydrogenase: hisD.

## Glycolysis, core module involving three-carbon compounds (module M00002, complete in this genome)
Step 1: Glycerone phosphate <=> D-Glyceraldehyde 3-phosphate. D-Glyceraldehyde 3-phosphate <=> Glycerone phosphate (R01015, EC 5.3.1.1). Catalysed by triosephosphate isomerase (TIM): tpiA (JMJ58_19870).
Step 2: D-Glyceraldehyde 3-phosphate <=> 3-Phospho-D-glyceroyl phosphate. D-Glyceraldehyde 3-phosphate + Orthophosphate + NAD+ <=> 3-Phospho-D-glyceroyl phosphate + NADH + H+ (R01061, EC 1.2.1.59). Catalysed by glyceraldehyde-3-phosphate dehydrogenase (NAD(P)+) (phosphorylating): JMJ58_07805. Alternatively: D-Glyceraldehyde 3-phosphate + Orthophosphate + NADP+ <=> 3-Phospho-D-glyceroyl phosphate + NADPH + H+ (R01063, EC 1.2.1.59). Catalysed by glyceraldehyde-3-phosphate dehydrogenase (NAD(P)+) (phosphorylating): JMJ58_07805.
Step 3: 3-Phospho-D-glyceroyl phosphate <=> 3-Phospho-D-glycerate. ATP + 3-Phospho-D-glycerate <=> ADP + 3-Phospho-D-glyceroyl phosphate (R01512, EC 2.7.2.3). Catalysed by phosphoglycerate kinase: JMJ58_00635.
Step 4: 3-Phospho-D-glycerate <=> 2-Phospho-D-glycerate. 2-Phospho-D-glycerate <=> 3-Phospho-D-glycerate (R01518, EC 5.4.2.12). Catalysed by 2,3-bisphosphoglycerate-independent phosphoglycerate mutase: JMJ58_05995.
Step 5: 2-Phospho-D-glycerate <=> Phosphoenolpyruvate. 2-Phospho-D-glycerate <=> Phosphoenolpyruvate + H2O (R00658, EC 4.2.1.11). Catalysed by enolase 1/2/3: eno (JMJ58_16105).
Step 6: Phosphoenolpyruvate => Pyruvate. ATP + Pyruvate <=> ADP + Phosphoenolpyruvate (R00200, EC 2.7.1.40). Catalysed by pyruvate kinase: pyk (JMJ58_04755).

## Tryptophan biosynthesis, chorismate => tryptophan (module M00023, complete in this genome)
Step 1: Chorismate => Anthranilate. Chorismate + Ammonia <=> Anthranilate + Pyruvate + H2O (R00985, EC 4.1.3.27). Catalysed by anthranilate synthase component I: pabB (JMJ58_01910), trpE (JMJ58_18140), pabB (JMJ58_24045); anthranilate synthase component II: JMJ58_01915, JMJ58_18145, JMJ58_24040. Alternatively: Chorismate + L-Glutamine <=> Anthranilate + Pyruvate + L-Glutamate (R00986, EC 4.1.3.27). Catalysed by anthranilate synthase component I: pabB, trpE; anthranilate synthase component II: JMJ58_01915, JMJ58_18145, JMJ58_24040.
Step 2: Anthranilate => N-(5-Phospho-D-ribosyl)anthranilate. N-(5-Phospho-D-ribosyl)anthranilate + Diphosphate <=> Anthranilate + 5-Phospho-alpha-D-ribose 1-diphosphate (R01073, EC 2.4.2.18). Catalysed by anthranilate phosphoribosyltransferase: JMJ58_06570, trpD (JMJ58_18130).
Step 3: N-(5-Phospho-D-ribosyl)anthranilate <=> 1-(2-Carboxyphenylamino)-1-deoxy-D-ribulose 5-phosphate (R03509, EC 5.3.1.24). Catalysed by phosphoribosylanthranilate isomerase: JMJ58_18135.
Step 4: 1-(2-Carboxyphenylamino)-1-deoxy-D-ribulose 5-phosphate => Indoleglycerol phosphate. 1-(2-Carboxyphenylamino)-1-deoxy-D-ribulose 5-phosphate <=> Indoleglycerol phosphate + CO2 + H2O (R03508, EC 4.1.1.48). Catalysed by indole-3-glycerol phosphate synthase: JMJ58_04695.
Step 5: Indoleglycerol phosphate => L-Tryptophan. L-Serine + Indoleglycerol phosphate <=> L-Tryptophan + D-Glyceraldehyde 3-phosphate + H2O (R02722, EC 4.2.1.20). Catalysed by tryptophan synthase alpha chain: JMJ58_04705; tryptophan synthase beta chain: trpB (JMJ58_04700), trpB (JMJ58_12530).

## Threonine biosynthesis, aspartate => homoserine => threonine (module M00018, complete in this genome)
Step 1: L-Aspartate => 4-Phospho-L-aspartate. ATP + L-Aspartate <=> ADP + 4-Phospho-L-aspartate (R00480, EC 2.7.2.4). Catalysed by aspartate kinase: JMJ58_09270.
Step 2: 4-Phospho-L-aspartate => L-Aspartate 4-semialdehyde. L-Aspartate 4-semialdehyde + Orthophosphate + NADP+ <=> 4-Phospho-L-aspartate + NADPH + H+ (R02291, EC 1.2.1.11). Catalysed by aspartate-semialdehyde dehydrogenase: asd (JMJ58_19960).
Step 3: L-Aspartate 4-semialdehyde => L-Homoserine. L-Homoserine + NAD+ <=> L-Aspartate 4-semialdehyde + NADH + H+ (R01773, EC 1.1.1.3). Catalysed by homoserine dehydrogenase: JMJ58_04820. Alternatively: L-Homoserine + NADP+ <=> L-Aspartate 4-semialdehyde + NADPH + H+ (R01775, EC 1.1.1.3). Catalysed by homoserine dehydrogenase: JMJ58_04820.
Step 4: L-Homoserine => O-Phospho-L-homoserine. ATP + L-Homoserine <=> ADP + O-Phospho-L-homoserine (R01771, EC 2.7.1.39). Catalysed by homoserine kinase: JMJ58_11890.
Step 5: O-Phospho-L-homoserine => L-Threonine. O-Phospho-L-homoserine + H2O <=> L-Threonine + Orthophosphate (R01466, EC 4.2.3.1). Catalysed by threonine synthase: JMJ58_07580, JMJ58_12610, JMJ58_13800.

## Ornithine biosynthesis, mediated by LysW, glutamate => ornithine (module M00763, complete in this genome)
Step 1: L-Glutamate => LysW-L-glutamate. L-Glutamate + alpha-Aminoadipate carrier protein LysW + ATP <=> LysW-L-glutamate + ADP + Orthophosphate (R10929, EC 6.3.2.60). Catalysed by glutamate---[amino group carrier protein] ligase: lysX (JMJ58_07535).
Step 2: LysW-L-glutamate => LysW-L-glutamyl 5-phosphate. LysW-L-glutamate + ATP <=> LysW-L-glutamyl 5-phosphate + ADP (R10930, EC 2.7.2.19). Catalysed by [amino group carrier protein]-L-2-aminoadipate/L-glutamate 6-kinase: JMJ58_07545.
Step 3: LysW-L-glutamyl 5-phosphate => LysW-L-glutamate 5-semialdehyde. LysW-L-glutamyl 5-phosphate + NADPH + H+ <=> LysW-L-glutamate 5-semialdehyde + NADP+ + Orthophosphate (R10931, EC 1.2.1.106). Catalysed by [amino group carrier protein]-6-phospho-L-2-aminoadipate/5-phospho-L-glutamate reductase: JMJ58_07540.
Step 4: LysW-L-glutamate 5-semialdehyde => LysW-L-ornithine. LysW-L-glutamate 5-semialdehyde + L-Glutamate <=> LysW-L-ornithine + 2-Oxoglutarate (R10932, EC 2.6.1.-). Catalysed by [amino-group carrier protein]-gamma-(L-lysyl/L-ornithyl)-L-glutamate aminotransferase: JMJ58_07550.
Step 5: LysW-L-ornithine => L-Ornithine. LysW-L-ornithine + H2O <=> L-Ornithine + alpha-Aminoadipate carrier protein LysW (R10933, EC 3.5.1.132). Catalysed by [amino group carrier protein]-lysine/ornithine hydrolase: JMJ58_07555.

## Isoleucine biosynthesis, pyruvate => 2-oxobutanoate (module M00535, complete in this genome)
Step 1: Pyruvate => (R)-2-Methylmalate. Acetyl-CoA + Pyruvate + H2O <=> (R)-2-Methylmalate + CoA (R07399, EC 2.3.3.21). Catalysed by (R)-citramalate synthase: JMJ58_16390.
Step 2: (R)-2-Methylmalate => 2-Methylmaleate. (R)-2-Methylmalate <=> 2-Methylmaleate + H2O (R03896, EC 4.2.1.35). Catalysed by 3-isopropylmalate/(R)-2-methylmalate dehydratase large subunit: leuC (JMJ58_14635); 3-isopropylmalate/(R)-2-methylmalate dehydratase small subunit: leuD (JMJ58_14640).
Step 3: 2-Methylmaleate => D-erythro-3-Methylmalate. 2-Methylmaleate + H2O <=> D-erythro-3-Methylmalate (R03898, EC 4.2.1.35). Catalysed by 3-isopropylmalate/(R)-2-methylmalate dehydratase large subunit: leuC; 3-isopropylmalate/(R)-2-methylmalate dehydratase small subunit: leuD.
Step 4: D-erythro-3-Methylmalate => 2-Oxobutanoate. 2-Oxobutanoate + CO2 + NADH + H+ <=> D-erythro-3-Methylmalate + NAD+ (R00994, EC 1.1.1.85). Catalysed by 3-isopropylmalate dehydrogenase: leuB (JMJ58_14670).

## Citrate cycle, first carbon oxidation, oxaloacetate => 2-oxoglutarate (module M00010, complete in this genome)
Step 1: Oxaloacetate + Acetyl-CoA => Citrate. Citrate + CoA <=> Acetyl-CoA + H2O + Oxaloacetate (R00351, EC 2.3.3.5). Catalysed by 2-methylcitrate synthase: JMJ58_13235.
Step 2: Citrate => Isocitrate. Citrate <=> cis-Aconitate + H2O (R01325, EC 4.2.1.3). Catalysed by aconitate hydratase A / 2-methylisocitrate dehydratase: acnA (JMJ58_00190). Then: Isocitrate <=> cis-Aconitate + H2O (R01900, EC 4.2.1.3). Catalysed by aconitate hydratase A / 2-methylisocitrate dehydratase: acnA. Alternatively: Citrate <=> Isocitrate (R01324, EC 4.2.1.3). Catalysed by aconitate hydratase A / 2-methylisocitrate dehydratase: acnA.
Step 3: Isocitrate => 2-Oxoglutarate. Isocitrate + NADP+ <=> Oxalosuccinate + NADPH + H+ (R01899, EC 1.1.1.42). Catalysed by isocitrate dehydrogenase: icd (JMJ58_06365). Then: Oxalosuccinate <=> 2-Oxoglutarate + CO2 (R00268, EC 1.1.1.42). Catalysed by isocitrate dehydrogenase: icd. Alternatively: Isocitrate + NADP+ <=> 2-Oxoglutarate + CO2 + NADPH + H+ (R00267, EC 1.1.1.42). Catalysed by isocitrate dehydrogenase: icd.

## Arginine biosynthesis, ornithine => arginine (module M00844, complete in this genome)
Step 1: Carbamoyl phosphate + L-Ornithine => L-Citrulline. Carbamoyl phosphate + L-Ornithine <=> Orthophosphate + L-Citrulline (R01398, EC 2.1.3.3). Catalysed by ornithine carbamoyltransferase: argF (JMJ58_07560).
Step 2: L-Citrulline + L-Aspartate => N-(L-Arginino)succinate. ATP + L-Citrulline + L-Aspartate <=> AMP + Diphosphate + N-(L-Arginino)succinate (R01954, EC 6.3.4.5). Catalysed by argininosuccinate synthase: JMJ58_07520.
Step 3: N-(L-Arginino)succinate => L-Arginine + Fumarate. N-(L-Arginino)succinate <=> Fumarate + L-Arginine (R01086, EC 4.3.2.1). Catalysed by argininosuccinate lyase: argH (JMJ58_07525).

## Cysteine biosynthesis, serine => cysteine (module M00021, complete in this genome)
Step 1: L-Serine => O-Acetyl-L-serine. L-Serine + Acetyl-CoA <=> O-Acetyl-L-serine + CoA (R00586, EC 2.3.1.30). Catalysed by serine O-acetyltransferase: cysE (JMJ58_09530).
Step 2: O-Acetyl-L-serine + Hydrogen sulfide => L-Cysteine. O-Acetyl-L-serine + Hydrogen sulfide <=> L-Cysteine + Acetate (R00897, EC 2.5.1.47). Catalysed by cysteine synthase: JMJ58_00210, cysK (JMJ58_04990).

## Lysine biosynthesis, succinyl-DAP pathway, aspartate => lysine (module M00016, partly present)
Step 1: L-Aspartate => 4-Phospho-L-aspartate. Reaction R00480 (JMJ58_09270), as in step 1 of module M00018.
Step 2: 4-Phospho-L-aspartate => L-Aspartate 4-semialdehyde. Reaction R02291 (asd), as in step 2 of module M00018.
Step 3: L-Aspartate 4-semialdehyde => (2S,4S)-4-Hydroxy-2,3,4,5-tetrahydrodipicolinate. L-Aspartate 4-semialdehyde + Pyruvate <=> (2S,4S)-4-Hydroxy-2,3,4,5-tetrahydrodipicolinate + H2O (R10147, EC 4.3.3.7). Catalysed by 4-hydroxy-tetrahydrodipicolinate synthase: JMJ58_04935, JMJ58_12360, JMJ58_23465, JMJ58_23580, JMJ58_23680.
Step 4: (2S,4S)-4-Hydroxy-2,3,4,5-tetrahydrodipicolinate => 2,3,4,5-Tetrahydrodipicolinate. 2,3,4,5-Tetrahydrodipicolinate + NAD+ + H2O <=> (2S,4S)-4-Hydroxy-2,3,4,5-tetrahydrodipicolinate + NADH + H+ (R04198, EC 1.17.1.8). Catalysed by 4-hydroxy-tetrahydrodipicolinate reductase: dapB (JMJ58_04940). Alternatively: 2,3,4,5-Tetrahydrodipicolinate + NADP+ + H2O <=> (2S,4S)-4-Hydroxy-2,3,4,5-tetrahydrodipicolinate + NADPH + H+ (R04199, EC 1.17.1.8). Catalysed by 4-hydroxy-tetrahydrodipicolinate reductase: dapB.
Step 5: 2,3,4,5-Tetrahydrodipicolinate => N-Succinyl-2-L-amino-6-oxoheptanedioate. Succinyl-CoA + 2,3,4,5-Tetrahydrodipicolinate + H2O <=> CoA + N-Succinyl-2-L-amino-6-oxoheptanedioate (R04365, EC 2.3.1.117). Catalysed by 2,3,4,5-tetrahydropyridine-2,6-dicarboxylate N-succinyltransferase: JMJ58_04945.
Step 6: N-Succinyl-2-L-amino-6-oxoheptanedioate => N-Succinyl-LL-2,6-diaminoheptanedioate. Reaction R04475. No gene is listed for this step.
Step 7: N-Succinyl-LL-2,6-diaminoheptanedioate => LL-2,6-Diaminoheptanedioate. N-Succinyl-LL-2,6-diaminoheptanedioate + H2O <=> Succinate + LL-2,6-Diaminoheptanedioate (R02734, EC 3.5.1.18). Catalysed by succinyl-diaminopimelate desuccinylase: JMJ58_00540, JMJ58_04960.
Step 8: LL-2,6-Diaminoheptanedioate <=> meso-2,6-Diaminoheptanedioate (R02735, EC 5.1.1.7). Catalysed by diaminopimelate epimerase: dapF (JMJ58_04955).
Step 9: meso-2,6-Diaminoheptanedioate => L-Lysine. meso-2,6-Diaminoheptanedioate <=> L-Lysine + CO2 (R00451, EC 4.1.1.20). Catalysed by diaminopimelate decarboxylase: lysA (JMJ58_04950).

## Methionine biosynthesis, aspartate => homoserine => methionine (module M00017, partly present)
Step 1: L-Aspartate => 4-Phospho-L-aspartate. Reaction R00480 (JMJ58_09270), as in step 1 of module M00018.
Step 2: 4-Phospho-L-aspartate => L-Aspartate 4-semialdehyde. Reaction R02291 (asd), as in step 2 of module M00018.
Step 3: L-Aspartate 4-semialdehyde => L-Homoserine. Reaction R01773 (JMJ58_04820), as in step 3 of module M00018. Alternatively: Reaction R01775 (JMJ58_04820), as in step 3 of module M00018.
Step 4: L-Homoserine => O-Succinyl-L-homoserine. Succinyl-CoA + L-Homoserine <=> CoA + O-Succinyl-L-homoserine (R01777, EC 2.3.1.46). Catalysed by homoserine O-acetyltransferase/O-succinyltransferase: metX (JMJ58_09020).
Step 5: O-Succinyl-L-homoserine => L-Cystathionine. Reaction R03260. No gene is listed for this step.
Step 6: From the product of step 3: L-Homoserine => O-Phospho-L-homoserine. Reaction R01771 (JMJ58_11890), as in step 4 of module M00018.
Step 7: O-Phospho-L-homoserine => L-Cystathionine. Reaction R13363. No gene is listed for this step.
Step 8: L-Cystathionine => L-Homocysteine. Reaction R01286. No gene is listed for this step.
Step 9: L-Homocysteine => L-Methionine. 5-Methyltetrahydropteroyltri-L-glutamate + L-Homocysteine <=> Tetrahydropteroyltri-L-glutamate + L-Methionine (R04405, EC 2.1.1.14). Catalysed by 5-methyltetrahydropteroyltriglutamate--homocysteine methyltransferase: JMJ58_16895, JMJ58_16900, JMJ58_22390.

## Shikimate pathway, phosphoenolpyruvate + erythrose-4P => chorismate (module M00022, partly present)
Step 1: Phosphoenolpyruvate + D-Erythrose 4-phosphate => 2-Dehydro-3-deoxy-D-arabino-heptonate 7-phosphate. Reaction R01826. No gene is listed for this step.
Step 2: 2-Dehydro-3-deoxy-D-arabino-heptonate 7-phosphate => 3-Dehydroquinate. Reaction R03083. No gene is listed for this step.
Step 3: 3-Dehydroquinate => 3-Dehydroshikimate. 3-Dehydroquinate <=> 3-Dehydroshikimate + H2O (R03084, EC 4.2.1.10). Catalysed by 3-dehydroquinate dehydratase I: JMJ58_04825.
Step 4: 3-Dehydroshikimate => Shikimate. Shikimate + NADP+ <=> 3-Dehydroshikimate + NADPH + H+ (R02413, EC 1.1.1.25). Catalysed by shikimate dehydrogenase: JMJ58_01900.
Step 5: Shikimate => Shikimate 3-phosphate. ATP + Shikimate <=> ADP + Shikimate 3-phosphate (R02412, EC 2.7.1.71). Catalysed by shikimate kinase: JMJ58_21900.
Step 6: Shikimate 3-phosphate => 5-O-(1-Carboxyvinyl)-3-phosphoshikimate. Phosphoenolpyruvate + Shikimate 3-phosphate <=> Orthophosphate + 5-O-(1-Carboxyvinyl)-3-phosphoshikimate (R03460, EC 2.5.1.19). Catalysed by 3-phosphoshikimate 1-carboxyvinyltransferase: aroA (JMJ58_01535).
Step 7: 5-O-(1-Carboxyvinyl)-3-phosphoshikimate => Chorismate. 5-O-(1-Carboxyvinyl)-3-phosphoshikimate <=> Chorismate + Orthophosphate (R01714, EC 4.2.3.5). Catalysed by chorismate synthase: aroC (JMJ58_01505).

## Lysine biosynthesis, mediated by LysW, 2-aminoadipate => lysine (module M00031, partly present)
Step 1: L-2-Aminoadipate => LysW-gamma-L-alpha-aminoadipate. Reaction R09775. No gene is listed for this step.
Step 2: LysW-gamma-L-alpha-aminoadipate => LysW-gamma-L-alpha-aminoadipyl 6-phosphate. LysW-gamma-L-alpha-aminoadipate + ATP <=> LysW-gamma-L-alpha-aminoadipyl 6-phosphate + ADP (R09776, EC 2.7.2.17). Catalysed by [amino group carrier protein]-L-2-aminoadipate/L-glutamate 6-kinase: JMJ58_07545.
Step 3: LysW-gamma-L-alpha-aminoadipyl 6-phosphate => LysW-gamma-L-alpha-aminoadipate 6-semialdehyde. LysW-gamma-L-alpha-aminoadipyl 6-phosphate + NADPH + H+ <=> LysW-gamma-L-alpha-aminoadipate 6-semialdehyde + NADP+ + Orthophosphate (R09777, EC 1.2.1.103). Catalysed by [amino group carrier protein]-6-phospho-L-2-aminoadipate/5-phospho-L-glutamate reductase: JMJ58_07540.
Step 4: LysW-gamma-L-alpha-aminoadipate 6-semialdehyde => LysW-gamma-L-lysine. LysW-gamma-L-alpha-aminoadipate 6-semialdehyde + L-Glutamate <=> LysW-gamma-L-lysine + 2-Oxoglutarate (R09778, EC 2.6.1.118). Catalysed by [amino-group carrier protein]-gamma-(L-lysyl/L-ornithyl)-L-glutamate aminotransferase: JMJ58_07550.
Step 5: LysW-gamma-L-lysine => L-Lysine. LysW-gamma-L-lysine + H2O <=> L-Lysine + alpha-Aminoadipate carrier protein LysW (R09779, EC 3.5.1.130). Catalysed by [amino group carrier protein]-lysine/ornithine hydrolase: JMJ58_07555.

## Phenylalanine biosynthesis, chorismate => phenylpyruvate => phenylalanine (module M00024, partly present)
Step 1: Chorismate <=> Prephenate (R01715, EC 5.4.99.5). Catalysed by chorismate mutase: JMJ58_21905.
Step 2: Prephenate => Phenylpyruvate. Prephenate <=> Phenylpyruvate + H2O + CO2 (R01373, EC 4.2.1.51). Catalysed by prephenate dehydratase: pheA (JMJ58_09935).
Step 3: Phenylpyruvate => L-Phenylalanine. L-Phenylalanine + 2-Oxoglutarate <=> Phenylpyruvate + L-Glutamate (R00694, EC 2.6.1.1, 2.6.1.9). Catalysed by aspartate aminotransferase: JMJ58_02820, JMJ58_03130, JMJ58_19035; histidinol-phosphate aminotransferase: JMJ58_19890.

## Tyrosine biosynthesis, chorismate => HPP => tyrosine (module M00025, partly present)
Step 1: Chorismate => Prephenate. Reaction R01715 (JMJ58_21905), as in step 1 of module M00024.
Step 2: Prephenate => 3-(4-Hydroxyphenyl)pyruvate. Prephenate + NAD+ <=> 3-(4-Hydroxyphenyl)pyruvate + CO2 + NADH + H+ (R01728, EC 1.3.1.12). Catalysed by prephenate dehydrogenase: JMJ58_01560.
Step 3: 3-(4-Hydroxyphenyl)pyruvate => L-Tyrosine. L-Tyrosine + 2-Oxoglutarate <=> 3-(4-Hydroxyphenyl)pyruvate + L-Glutamate (R00734, EC 2.6.1.1, 2.6.1.9). Catalysed by aspartate aminotransferase: JMJ58_02820, JMJ58_03130, JMJ58_19035; histidinol-phosphate aminotransferase: JMJ58_19890.

## Serine biosynthesis, glycerate-3P => serine (module M00020, partly present)
Step 1: 3-Phospho-D-glycerate <=> 3-Phosphonooxypyruvate. 3-Phospho-D-glycerate + NAD+ <=> 3-Phosphonooxypyruvate + NADH + H+ (R01513, EC 1.1.1.95). Catalysed by D-3-phosphoglycerate dehydrogenase / 2-oxoglutarate reductase: JMJ58_08965.
Step 2: 3-Phosphonooxypyruvate <=> O-Phospho-L-serine. Reaction R04173. No gene is listed for this step.
Step 3: O-Phospho-L-serine => L-Serine. O-Phospho-L-serine + H2O <=> L-Serine + Orthophosphate (R00582, EC 3.1.3.3). Catalysed by phosphoserine phosphatase: serB (JMJ58_09005).

## Further reactions
N-Acetyl-L-citrulline => L-Citrulline. N-Acetyl-L-citrulline + H2O <=> Acetate + L-Citrulline (R09107, EC 3.5.1.16). Catalysed by acetylornithine deacetylase: JMJ58_10780.
L-Threonine => 2-Oxobutanoate. L-Threonine <=> 2-Oxobutanoate + Ammonia (R00996, EC 4.3.1.19). Catalysed by threonine dehydratase: JMJ58_13245, ilvA (JMJ58_13750), JMJ58_24015.
L-Methionine => S-Adenosyl-L-methionine. Orthophosphate + Diphosphate + S-Adenosyl-L-methionine <=> ATP + L-Methionine + H2O (R00177, EC 2.5.1.6). Catalysed by S-adenosylmethionine synthetase: JMJ58_00240.
L-Homocysteine => L-Cystathionine. O-Acetyl-L-serine + L-Homocysteine <=> L-Cystathionine + Acetate (R10305, EC 2.5.1.134). Catalysed by cystathionine beta-synthase (O-acetyl-L-serine): JMJ58_03860.
L-Cystathionine => L-Cysteine. L-Cystathionine + H2O <=> L-Cysteine + Ammonia + 2-Oxobutanoate (R01001, EC 4.4.1.1). Catalysed by cystathionine gamma-lyase: JMJ58_16940, JMJ58_21085, JMJ58_21490.
N-Acetylornithine => L-Ornithine. N-Acetylornithine + H2O <=> Acetate + L-Ornithine (R00669, EC 3.5.1.16). Catalysed by acetylornithine deacetylase: JMJ58_10780.
L-Arginine => L-Ornithine + Urea. L-Arginine + H2O <=> L-Ornithine + Urea (R00551, EC 3.5.3.1). Catalysed by arginase: rocF (JMJ58_03385), rocF (JMJ58_17545).
D-Ribulose 5-phosphate <=> D-Ribose 5-phosphate. D-Ribose 5-phosphate <=> D-Ribulose 5-phosphate (R01056, EC 5.3.1.6). Catalysed by ribose 5-phosphate isomerase A: rpiA (JMJ58_09475).
D-Fructose 1,6-bisphosphate <=> D-Glyceraldehyde 3-phosphate. D-Fructose 1,6-bisphosphate <=> Glycerone phosphate + D-Glyceraldehyde 3-phosphate (R01068, EC 4.1.2.13). Catalysed by fructose-bisphosphate aldolase, class I: JMJ58_02840; fructose-bisphosphate aldolase / 2-amino-3,7-dideoxy-D-threo-hept-6-ulosonate synthase: JMJ58_04710.
L-Arogenate => L-Phenylalanine. L-Arogenate <=> L-Phenylalanine + H2O + CO2 (R00691, EC 4.2.1.51). Catalysed by prephenate dehydratase: pheA.
D-Ribose 5-phosphate => 5-Phospho-alpha-D-ribose 1-diphosphate. ATP + D-Ribose 5-phosphate <=> AMP + 5-Phospho-alpha-D-ribose 1-diphosphate (R01049, EC 2.7.6.1). Catalysed by ribose-phosphate pyrophosphokinase: JMJ58_08880.
L-Aspartate 4-semialdehyde => L-2,4-Diaminobutanoate. L-Glutamate + L-Aspartate 4-semialdehyde <=> 2-Oxoglutarate + L-2,4-Diaminobutanoate (R06977, EC 2.6.1.76). Catalysed by diaminobutyrate-2-oxoglutarate transaminase: JMJ58_08190, JMJ58_13785.
3-Methyl-2-oxobutanoic acid => alpha-Isopropylmalate. alpha-Isopropylmalate + CoA <=> Acetyl-CoA + 3-Methyl-2-oxobutanoic acid + H2O (R01213, EC 2.3.3.13). Catalysed by 2-isopropylmalate synthase: JMJ58_14610.
alpha-Isopropylmalate => (2R,3S)-3-Isopropylmalate. (2R,3S)-3-Isopropylmalate <=> alpha-Isopropylmalate (R10170, EC 4.2.1.33). Catalysed by 3-isopropylmalate/(R)-2-methylmalate dehydratase large subunit: leuC; 3-isopropylmalate/(R)-2-methylmalate dehydratase small subunit: leuD.
(2R,3S)-3-Isopropylmalate => 4-Methyl-2-oxopentanoate. (2R,3S)-3-Isopropylmalate + NAD+ <=> 4-Methyl-2-oxopentanoate + CO2 + NADH + H+ (R10052, EC 1.1.1.85). Catalysed by 3-isopropylmalate dehydrogenase: leuB.
L-Aspartate <=> Oxaloacetate. L-Aspartate + 2-Oxoglutarate <=> Oxaloacetate + L-Glutamate (R00355, EC 2.6.1.1). Catalysed by aspartate aminotransferase: JMJ58_02820, JMJ58_03130, JMJ58_19035.
L-Aspartate => L-Asparagine. ATP + L-Aspartate + L-Glutamine + H2O <=> AMP + Diphosphate + L-Asparagine + L-Glutamate (R00578, EC 6.3.5.4). Catalysed by asparagine synthase (glutamine-hydrolysing): asnB (JMJ58_07940), JMJ58_20695, JMJ58_22310.
L-Glutamate => L-Glutamine. ATP + L-Glutamate + Ammonia <=> ADP + Orthophosphate + L-Glutamine (R00253, EC 6.3.1.2). Catalysed by glutamine synthetase: glnA (JMJ58_13310), glnA (JMJ58_22220).
Glycine <=> L-Serine. 5,10-Methylenetetrahydrofolate + Glycine + H2O <=> Tetrahydrofolate + L-Serine (R00945, EC 2.1.2.1). Catalysed by glycine hydroxymethyltransferase: JMJ58_00065, JMJ58_23840, JMJ58_24005.
L-Serine => Pyruvate. L-Serine <=> Pyruvate + Ammonia (R00220, EC 4.3.1.19). Catalysed by threonine dehydratase: JMJ58_13245, ilvA, JMJ58_24015.
O-Phospho-L-serine => L-Cysteine. O-Phospho-L-serine + Hydrogen sulfide <=> L-Cysteine + Orthophosphate (R07274, EC 2.5.1.47). Catalysed by cysteine synthase: JMJ58_00210, cysK.
L-Histidinol => L-Histidine. L-Histidinol + 2 NAD+ + H2O <=> L-Histidine + 2 NADH + 2 H+ (R01158, EC 1.1.1.23). Catalysed by histidinol dehydrogenase: hisD.
L-Leucine <=> 4-Methyl-2-oxopentanoate. L-Leucine + 2-Oxoglutarate <=> 4-Methyl-2-oxopentanoate + L-Glutamate (R01090, EC 2.6.1.42). Catalysed by branched-chain amino acid aminotransferase: JMJ58_01920, JMJ58_15415.

## Modules complete in this genome
Valine/isoleucine biosynthesis, pyruvate => valine / 2-oxobutanoate => isoleucine (M00019)
Cysteine biosynthesis, serine => cysteine (M00021)
Tryptophan biosynthesis, chorismate => tryptophan (M00023)
Histidine biosynthesis, PRPP => histidine (M00026)
Citrate cycle, first carbon oxidation, oxaloacetate => 2-oxoglutarate (M00010)
Glycolysis, core module involving three-carbon compounds (M00002)
PRPP biosynthesis, ribose-5P => PRPP (M00005)
Threonine biosynthesis, aspartate => homoserine => threonine (M00018)
Ornithine biosynthesis, mediated by LysW, glutamate => ornithine (M00763)
Isoleucine biosynthesis, pyruvate => 2-oxobutanoate (M00535)
Isoleucine biosynthesis, threonine => 2-oxobutanoate => isoleucine (M00570)
Leucine biosynthesis, 2-oxoisovalerate => 2-oxoisocaproate (M00432)
Arginine biosynthesis, ornithine => arginine (M00844)
